AGORA 1.03 Brevibacillus agri BAB-2500: NAD metabolism
Organism: Brevibacillus agri BAB-2500
19 reactions and 21 genes.

1. L-aspartate oxidase (ASPO1), EC 1.4.3.16, 1.4.3.2
   L-aspartate(1-) + H2O + O2 => Hydrogen peroxide + Ammonium + Oxaloacetate  (cytosol)
   Genes: g.25856.CDS.1490

2. L-aspartate oxidase (ASPO5), EC 1.5.99
   L-aspartate(1-) + Fumarate => H+ + Iminoaspartate + Succinate  (cytosol)

3. quinolinate synthase (QULNS), EC 2.5.1.72
   Dihydroxyacetone phosphate + Iminoaspartate => 2 H2O + phosphate + quinolinate(2-)  (cytosol)
   Genes: 1246477.3.peg.1150

4. Nicotinate-Nucleotide Diphosphorylase (Carboxylating) (NNDPR), EC 2.4.2.19
   2 H+ + 5-Phospho-alpha-D-ribose 1-diphosphate + quinolinate(2-) => CO2 + Nicotinate D-ribonucleotide + Diphosphate  (cytosol)
   Genes: 1246477.3.peg.1143

5. Nicotinate-Nucleotide Adenylyltransferase (NNATr), EC 2.7.7.1, 2.7.7.18
   ATP + H+ + Nicotinate D-ribonucleotide => Deamino-NAD+ + Diphosphate  (cytosol)
   Genes: 1246477.3.peg.3632 or 1246477.3.peg.5121

6. NAD synthase (nh3) (NADS1), EC 6.3.1.5, 6.3.5.1
   ATP + Deamino-NAD+ + Ammonium => AMP + H+ + NAD+ + Diphosphate  (cytosol)
   Genes: 1246477.3.peg.1377

7. NAD Synthase (Glutamine-Hydrolysing) (NADS2), EC 6.3.5.1
   ATP + Deamino-NAD+ + L-glutamine + H2O => AMP + L-glutamate(1-) + H+ + NAD+ + Diphosphate  (cytosol)

8. Nicotinate-nucleotide dimethylbenzimidazole phosphoribosyltransferase (NNDMBRT), EC 2.4.2.21
   5,6-Dimethylbenzimidazole + Nicotinate D-ribonucleotide => N1-(5-Phospho-alpha-D-ribosyl)-5,6-dimethylbenzimidazole + H+ + Nicotinate  (cytosol)
   Genes: g.25856.CDS.2149

9. NAPRTase (NAPRT), EC 2.4.2.11
   H+ + Nicotinate + 5-Phospho-alpha-D-ribose 1-diphosphate => Nicotinate D-ribonucleotide + Diphosphate  (cytosol)
   Genes: g.25856.CDS.3125

10. Nicotinate D-Ribonucleotide Phosphohydrolase (NT5C), EC 3.1.3.-, 3.1.3.5
   H2O + Nicotinate D-ribonucleotide => Nicotinate D-ribonucleoside + phosphate  (cytosol)
   Genes: g.25856.CDS.730

11. nucleotide phosphatase (NP1_r), EC 2.4.2.1
   H+ + Nicotinate + alpha-D-Ribose 1-phosphate <=> Nicotinate D-ribonucleoside + phosphate  (cytosol)
   Genes: g.25856.CDS.5364 or g.25856.CDS.384 or g.25856.CDS.2801 or g.25856.CDS.3254

12. L-aspartate oxidase (ASPO6), EC 1.4.3.16
   L-aspartate(1-) + O2 => Hydrogen peroxide + H+ + Iminoaspartate  (cytosol)
   Genes: g.25856.CDS.1490

13. L-aspartate oxidase (ASPO7)
   L-aspartate(1-) + FMN => Reduced FMN + H+ + Iminoaspartate  (cytosol)
   Genes: 1246477.3.peg.1144

14. NAD Kinase (NADK), EC 2.7.1.23
   ATP + NAD+ => ADP + H+ + NADP+  (cytosol)
   Genes: g.25856.CDS.300 or g.25856.CDS.1179

15. NAD kinase (dTTP) (NADK2), EC 2.7.1.23
   dTTP + NAD+ => dTDP + H+ + NADP+  (cytosol)
   Genes: g.25856.CDS.1179 or g.25856.CDS.300

16. nicotinamide-nucleotide adenylyltransferase (NMNAT), EC 2.7.7.1, 2.7.7.18
   ATP + H+ + NMN => NAD+ + Diphosphate  (cytosol)
   Genes: ((g.25856.CDS.3957)) or ((g.25856.CDS.3766 or g.25856.CDS.5282))

17. NMN phosphatase (NMNPH)
   ADP + H+ + NMN => ATP + N-Ribosylnicotinamide  (cytosol)
   Genes: g.25856.CDS.4702

18. Purine-Nucleoside Phosphorylase (PNP), EC 2.4.2, 2.4.2.1
   phosphate + N-Ribosylnicotinamide <=> H+ + Nicotinamide + alpha-D-Ribose 1-phosphate  (cytosol)
   Genes: g.25856.CDS.384 or g.25856.CDS.3254 or g.25856.CDS.2801 or g.25856.CDS.5364

19. nicotinamidase (NNAM), EC 3.5.1.19
   H2O + Nicotinamide => Nicotinate + Ammonium  (cytosol)
   Genes: g.25856.CDS.5024